One subsystem of Opt83333_1.gapfilled (migp11/consistency-analysis), a genome-scale metabolic model of an organism or community that the file does not name: 3 reactions and 3 genes.

reaction | equation | compartment | EC | gene rule | PMID
UDPglucose:D-glucose-6-phosphate 1-alpha-D-glucosyltransferase | D-glucose-6-phosphate + UDP-glucose ⇌ UDP + Trehalose 6-phosphate | cytosol | 2.4.1.15 | peg.1880 | -
Trehalose-6-phosphate phosphohydrolase | H2O + Trehalose 6-phosphate → TRHL + Phosphate + H+ | cytosol | 3.1.3.12 | peg.1881 | -
alpha,alpha-Trehalose:orthophosphate beta-D-glucosyltransferase | TRHL + H+ + Phosphate ⇌ D-Glucose + beta-D-Glucose 1-phosphate | cytosol | 2.4.1.64 | peg.1304 | -

Genes: peg.1880, peg.1304, peg.1881

Subsystem: Trehalose Biosynthesis